One subsystem of 16bestgem Phaeodactylum tricornutum, a genome-scale metabolic model of Phaeodactylum tricornutum: 4 reactions and 36 genes.

1. 1.10.2.2-RXN
   a ubiquinol [cytosol] + 2 an oxidized c-type cytochrome [extracellular] => 2 H+ [extracellular] + a ubiquinone [cytosol] + 2 a reduced c-type cytochrome [extracellular]
   Genes: (PHATRDRAFT_12233) or (PHATRDRAFT_46133) or (PHATRDRAFT_47943) or (PHATRDRAFT_26515)

2. CYTOCHROME-C-OXIDASE-RXN
   8 H+ [cytosol] + dioxygen [cytosol] + 4 a reduced c-type cytochrome [extracellular] => 4 H+ [extracellular] + 2 H2O [cytosol] + 4 an oxidized c-type cytochrome [extracellular]
   Genes: (PHATRDRAFT_bd1384) or (PHATRDRAFT_11016) or (PHATRDRAFT_21354) or (PHATRDRAFT_46187)

3. NADH dehydrogenase (ubiquinone-8 )
   NADH [cytosol] + a ubiquinone [cytosol] + 5 H+ [cytosol] <=> 4 H+ [extracellular] + NAD+ [cytosol] + a ubiquinol [cytosol]
   Genes: (PHATRDRAFT_49313) or (PHATR_52139) or (PHATR_10251) or (PHATRDRAFT_11305) or (PHATRDRAFT_16430 and PHATRDRAFT_26970 and PHATRDRAFT_11373) or (PHATRDRAFT_bd1704) or (PHATRDRAFT_44596) or (PHATR_43944) or (PHATR_13534) or (PHATRDRAFT_48767) or (PHATRDRAFT_47885) or (PHATRDRAFT_41645) or (PHATRDRAFT_22919) or (PHATRDRAFT_14260) or (PHATRDRAFT_34392) or (PHATRDRAFT_28620) or (PHATRDRAFT_26970) or (PHATRDRAFT_11373) or (PHATRDRAFT_35590) or (PHATRDRAFT_16430) or (PHATRDRAFT_56624) or (PHATRDRAFT_17671) or (PHATRDRAFT_35156) or (PHATRDRAFT_31440)

4. succinate dehydrogenase flavoprotein
   a ubiquinone + succinate => a ubiquinol + fumarate  (cytosol)
   Genes: (PHATRDRAFT_30807) or (PHATR_41812) or (PHATRDRAFT_52539) or (PHATR_18516) or (PHATRDRAFT_51720)

Subsystem: aerobic respiration I (cytochrome c)